A KEGG organism pathway
Organism: Shewanella sp. Pdp11 (Prokaryotes > Bacteria > other Gammaproteobacteria > Shewanella)
Projected from a reference pathway through KEGG orthologs, so not all of it need apply to this organism.
Only part of this genome's gene assignments is listed here.

Reaction sequence 1 (genes listed for only part of it):
1) Octanoyl-[acp] => [Lipoyl-carrier protein E2]-N6-octanoyl-L-lysine. Reaction R12427.
2) [Lipoyl-carrier protein E2]-N6-octanoyl-L-lysine => Enzyme N6-(dihydrolipoyl)lysine. [Lipoyl-carrier protein E2]-N6-octanoyl-L-lysine + [Fe-S] cluster scaffold protein carrying a [4Fe-4S]2+ cluster + 2 S-Adenosyl-L-methionine + 2 Reduced [2Fe-2S] ferredoxin + 8 H+ <=> Enzyme N6-(dihydrolipoyl)lysine + [Fe-S] cluster scaffold protein + 2 Hydrogen sulfide + 4 Fe2+ + 2 L-Methionine + 2 5'-Deoxyadenosine + 2 Oxidized [2Fe-2S] ferredoxin (R12423, EC 2.8.1.8). Catalysed by lipoyl synthase: AYJ58_19260.
3) From the substrate of step 1: Octanoyl-[acp] => [Glycine cleavage system H]-N6-octanoyl-L-lysine. Reaction R12428.
4) [Glycine cleavage system H]-N6-octanoyl-L-lysine => Dihydrolipoylprotein. [Glycine cleavage system H]-N6-octanoyl-L-lysine + [Fe-S] cluster scaffold protein carrying a [4Fe-4S]2+ cluster + 2 S-Adenosyl-L-methionine + 2 Reduced [2Fe-2S] ferredoxin + 8 H+ <=> Dihydrolipoylprotein + [Fe-S] cluster scaffold protein + 2 Hydrogen sulfide + 4 Fe2+ + 2 L-Methionine + 2 5'-Deoxyadenosine + 2 Oxidized [2Fe-2S] ferredoxin (R12424, EC 2.8.1.8). Catalysed by lipoyl synthase: AYJ58_19260.

Further reactions:
* L-Glutamyl-tRNA(Glu) => (S)-4-Amino-5-oxopentanoate. L-Glutamyl-tRNA(Glu) + NADPH + H+ <=> (S)-4-Amino-5-oxopentanoate + tRNA(Glu) + NADP+ (R04109, EC 1.2.1.70). Catalysed by glutamyl-tRNA reductase: hemA (AYJ58_20500).
* 5-Aminolevulinate => Porphobilinogen. 2 5-Aminolevulinate <=> Porphobilinogen + 2 H2O (R00036, EC 4.2.1.24). Catalysed by porphobilinogen synthase: AYJ58_11915.
* Uroporphyrinogen III => Coproporphyrinogen III. Uroporphyrinogen III <=> Coproporphyrinogen III + 4 CO2 (R03197, EC 4.1.1.37). Catalysed by uroporphyrinogen decarboxylase: hemE (AYJ58_00575).
* Protoporphyrin => Heme. Protoporphyrin + Fe2+ <=> Heme + 2 H+ (R00310, EC 4.98.1.1). Catalysed by protoporphyrin/coproporphyrin ferrochelatase: hemH (AYJ58_09510), hemH (AYJ58_15055).
* Malonyl-[acp] methyl ester => 3-Ketoglutaryl-[acp] methyl ester. Malonyl-[acp] methyl ester + Malonyl-[acyl-carrier protein] <=> 3-Ketoglutaryl-[acp] methyl ester + CO2 + Acyl-carrier protein (R10115, EC 2.3.1.179). Catalysed by 3-oxoacyl-[acyl-carrier-protein] synthase II: AYJ58_11240.
* Glutaryl-[acp] methyl ester => 3-Ketopimeloyl-[acp] methyl ester. Glutaryl-[acp] methyl ester + Malonyl-[acyl-carrier protein] <=> 3-Ketopimeloyl-[acp] methyl ester + CO2 + Acyl-carrier protein (R10119, EC 2.3.1.179). Catalysed by 3-oxoacyl-[acyl-carrier-protein] synthase II: AYJ58_11240.
* Pimeloyl-[acyl-carrier protein] methyl ester => Pimeloyl-[acyl-carrier protein]. Pimeloyl-[acyl-carrier protein] methyl ester + H2O <=> Pimeloyl-[acyl-carrier protein] + Methanol (R09725, EC 3.1.1.85). Catalysed by pimeloyl-[acyl-carrier protein] methyl ester esterase: AYJ58_03485.
* 5-Amino-6-(1-D-ribitylamino)uracil + L-3,4-Dihydroxybutan-2-one 4-phosphate => 6,7-Dimethyl-8-(D-ribityl)lumazine. 5-Amino-6-(1-D-ribitylamino)uracil + L-3,4-Dihydroxybutan-2-one 4-phosphate <=> 6,7-Dimethyl-8-(D-ribityl)lumazine + 2 H2O + Orthophosphate (R04457, EC 2.5.1.78). Catalysed by 6,7-dimethyl-8-ribityllumazine synthase: ribH (AYJ58_18165).
* L-Tyrosine => Iminoglycine. L-Tyrosine + S-Adenosyl-L-methionine + Reduced acceptor <=> Iminoglycine + 4-Cresol + 5'-Deoxyadenosine + L-Methionine + Acceptor (R10246, EC 4.1.99.19). Catalysed by 2-iminoacetate synthase: thiH (AYJ58_13850).
* 4-Hydroxybenzoate + all-trans-Polyprenyl diphosphate => 4-Hydroxy-3-polyprenylbenzoate. all-trans-Polyprenyl diphosphate + 4-Hydroxybenzoate <=> 4-Hydroxy-3-polyprenylbenzoate + Diphosphate (R05000, EC 2.5.1.39). Catalysed by 4-hydroxybenzoate polyprenyltransferase: ubiA (AYJ58_00420).
* 5-Methoxy-2-methyl-3-(all-trans-polyprenyl)benzene-1,4-diol => 3-Demethylubiquinol. 5-Methoxy-2-methyl-3-(all-trans-polyprenyl)benzene-1,4-diol + Reduced acceptor + Oxygen <=> 3-Demethylubiquinol + Acceptor + H2O (R12067, EC 1.14.99.60). Catalysed by 3-demethoxyubiquinol 3-hydroxylase: ubiF (AYJ58_19145).
* Adenosine-GDP-cobinamide + alpha-Ribazole => Cobamide coenzyme. Cobamide coenzyme + GMP <=> Adenosine-GDP-cobinamide + alpha-Ribazole (R05223, EC 2.7.8.26). Catalysed by adenosylcobinamide-GDP ribazoletransferase: AYJ58_07490.
* Coproporphyrin III => Fe-coproporphyrin III. Fe-coproporphyrin III + 2 H+ <=> Coproporphyrin III + Fe2+ (R11329, EC 4.99.1.9). Catalysed by protoporphyrin/coproporphyrin ferrochelatase: hemH.
* Deamino-NAD+ => NAD+. ATP + Deamino-NAD+ + Ammonia <=> AMP + Diphosphate + NAD+ (R00189, EC 6.3.1.5). Catalysed by NAD+ synthase: nadE (AYJ58_15045).
* 6-(Hydroxymethyl)-7,8-dihydropterin => Dihydropteroate. 6-(Hydroxymethyl)-7,8-dihydropterin + 4-Aminobenzoate <=> Dihydropteroate + H2O (R03066, EC 2.5.1.15). Catalysed by dihydropteroate synthase: folP (AYJ58_19040).
* 6-Hydroxymethyl-7,8-dihydropterin diphosphate => Dihydropteroate. 6-Hydroxymethyl-7,8-dihydropterin diphosphate + 4-Aminobenzoate <=> Diphosphate + Dihydropteroate (R03067, EC 2.5.1.15). Catalysed by dihydropteroate synthase: folP.
* D-Erythrose 4-phosphate <=> 4-Phospho-D-erythronate. D-Erythrose 4-phosphate + NAD+ + H2O <=> 4-Phospho-D-erythronate + NADH + H+ (R01825, EC 1.2.1.72). Catalysed by D-erythrose 4-phosphate dehydrogenase: gapA (AYJ58_20095).
* 2-Oxo-3-hydroxy-4-phosphobutanoate <=> O-Phospho-4-hydroxy-L-threonine. O-Phospho-4-hydroxy-L-threonine + 2-Oxoglutarate <=> 2-Oxo-3-hydroxy-4-phosphobutanoate + L-Glutamate (R05085, EC 2.6.1.52). Catalysed by phosphoserine aminotransferase: AYJ58_13710.
* Thiamin monophosphate => Thiamine. Thiamin monophosphate + H2O <=> Thiamine + Orthophosphate (R02135, EC 3.1.3.1). Catalysed by alkaline phosphatase: AYJ58_05910.
* L-Glutamine => Carbamoyl phosphate. 2 ATP + L-Glutamine + HCO3- + H2O <=> 2 ADP + Orthophosphate + L-Glutamate + Carbamoyl phosphate (R00575, EC 6.3.5.5). Catalysed by carbamoyl-phosphate synthase large subunit: carB (AYJ58_19410).
* Orotate + 5-Phospho-alpha-D-ribose 1-diphosphate => Orotidine 5'-phosphate. Orotidine 5'-phosphate + Diphosphate <=> Orotate + 5-Phospho-alpha-D-ribose 1-diphosphate (R01870, EC 2.4.2.10). Catalysed by orotate phosphoribosyltransferase: pyrE (AYJ58_00830).
* (8S)-3',8-Cyclo-7,8-dihydroguanosine 5'-triphosphate => Precursor Z. (8S)-3',8-Cyclo-7,8-dihydroguanosine 5'-triphosphate + H2O <=> Precursor Z + Diphosphate (R11372, EC 4.6.1.17). Catalysed by cyclic pyranopterin monophosphate synthase: moaC (AYJ58_01255).
* UTP => CTP. ATP + UTP + Ammonia <=> ADP + Orthophosphate + CTP (R00571, EC 6.3.4.2). Catalysed by CTP synthase: pyrG (AYJ58_18060).
* UTP => CTP. ATP + UTP + L-Glutamine + H2O <=> ADP + Orthophosphate + CTP + L-Glutamate (R00573, EC 6.3.4.2). Catalysed by CTP synthase: pyrG.
* Tetrahydrofolate => 5,10-Methylenetetrahydrofolate. 5,10-Methylenetetrahydrofolate + Glycine + H2O <=> Tetrahydrofolate + L-Serine (R00945, EC 2.1.2.1). Catalysed by glycine hydroxymethyltransferase: glyA (AYJ58_18190).
* gamma-L-Glutamyl-L-cysteine => Glutathione. ATP + gamma-L-Glutamyl-L-cysteine + Glycine <=> ADP + Orthophosphate + Glutathione (R00497, EC 6.3.2.3). Catalysed by glutathione synthase: AYJ58_06650.
* 7,8-Dihydroneopterin 3'-triphosphate => 7,8-Dihydroneopterin. 7,8-Dihydroneopterin 3'-triphosphate + 3 H2O <=> 7,8-Dihydroneopterin + 3 Orthophosphate (R04620, EC 3.1.3.1). Catalysed by alkaline phosphatase: AYJ58_05910.
* Chorismate => 4-Amino-4-deoxychorismate. Chorismate + L-Glutamine <=> 4-Amino-4-deoxychorismate + L-Glutamate (R01716, EC 2.6.1.85). Catalysed by para-aminobenzoate synthetase component I: pabB (AYJ58_12200).
* GTP => 7,8-Dihydroneopterin 3'-triphosphate. GTP + H2O <=> 7,8-Dihydroneopterin 3'-triphosphate + Formate (R00424, EC 3.5.4.16). Catalysed by GTP cyclohydrolase IA: folE (AYJ58_00825).
* NAD+ => NADP+. ATP + NAD+ <=> ADP + NADP+ (R00104, EC 2.7.1.23). Catalysed by NAD+ kinase: ppnK (AYJ58_17430).

The pathway described above: Biosynthesis of cofactors - Shewanella sp. Pdp11
KEGG pathway shep01240
Class: Pathway map

Modules complete in this genome:
* Thiamine biosynthesis, prokaryotes, AIR (+ DXP/tyrosine) => TMP/TPP (M00127)
* Ubiquinone biosynthesis, prokaryotes, chorismate (+ polyprenyl-PP) => ubiquinol (M00117)
* Heme biosynthesis, plants and bacteria, glutamate => heme (M00121)
* Cobalamin biosynthesis, cobyrinate a,c-diamide => cobalamin (M00122)
* Pyridoxal phosphate biosynthesis, erythrose-4P => pyridoxal-P (M00124)
* Lipoic acid biosynthesis, plants and bacteria, octanoyl-ACP => dihydrolipoyl-E2/H (M00881)
